Alternate Carbon Metabolism in Achromobacter xylosoxidans (part 2 of 2)
Subsystem of Achromobacter xylosoxidans GCA_001558915.2 (cristalzucsd/Achromobacter_xylosoxidans), a genome-scale metabolic model of Achromobacter xylosoxidans. It holds 172 reactions and 158 genes.
The model file names no subsystems; reactions are grouped by the subsystem or pathway that their identifiers have in BiGG, VMH, KEGG or MetaCyc, so a group may be only a fragment of its pathway.

92. UDP-D-glucuronate pyrophosphohydrolase (periplasm) (UGLCURPpp)
   H2O + UDP-D-glucuronate -> 2 H+ + D-Glucuronate 1-phosphate + UMP  (periplasm)
   Genes: G_AVC42495__46__1 [AVC42495.1]
   Rhea 29562, 29559; MetaNetX MNXR105055

93. Ribose 1-phosphokinase (R1PK)
   Alpha-D-Ribose 1-phosphate + ATP -> H+ + D-Ribose 1,5-bisphosphate + ADP  (cytoplasm)
   Rhea 29776, 29775; MetaNetX MNXR103408

94. Ribose-1,5-bisphosphokinase (R15BPK), EC 2.7.4.23
   D-Ribose 1,5-bisphosphate + ATP -> ADP + 5-Phospho-alpha-D-ribose 1-diphosphate  (cytoplasm)
   Genes: G_AMG45261__46__1 [AMG45261.1]
   Rhea 20110, 20111; KEGG R06836; MetaNetX MNXR103407

95. 3-keto-L-gulonate kinase (3KGK), EC 2.7.1.53
   ATP + 3-Dehydro-L-gulonate -> 3-keto-L-gulonate-6-phosphate + H+ + ADP  (cytoplasm)
   Genes: G_AVC42457__46__1 [AVC42457.1]
   Rhea 28222, 28223; KEGG R07127; MetaNetX MNXR94909

96. Allose kinase (ALLK), EC 2.7.1.55
   D-Allose + ATP -> H+ + ADP + D-Allose 6-phosphate  (cytoplasm)
   Genes: G_AMG43551__46__1 [AMG43551.1]
   KEGG R03576; MetaNetX MNXR95765

97. Allose 6-phosphate isomerase (ALLPI), EC 5.3.1.6
   D-Allose 6-phosphate <-> Allulose 6-phosphate  (cytoplasm)
   Genes: G_AMG45593__46__1 [AMG45593.1]
   Rhea 28430, 28433; KEGG R09030; MetaNetX MNXR95766

98. Methylmalonyl-CoA decarboxylase (MMCD), EC 4.1.1.9, 4.1.1.41
   H+ + (S)-Methylmalonyl-CoA -> Propanoyl-CoA + CO2  (cytoplasm)
   Genes: G_AMG45655__46__2 [AMG45655.2]
   Rhea 21398, 21397; KEGG R00923; MetaNetX MNXR101656

99. Glycerol 2-phosphate phosphatase (periplasmic) (G2PPpp), EC 3.1.3.19
   H2O + Glycerol 2-phosphate -> Glycerol + Phosphate  (periplasm)
   Genes: G_AMG47557__46__1 [AMG47557.1]
   Rhea 13106, 13108; KEGG R01043; MetaNetX MNXR99852

100. Aldehyde dehydrogenase (propanal, NADP) (ALDD3y)
   NADP+ + H2O + Propanal -> 2 H+ + Propionate (n-C3:0) + NADPH  (cytoplasm)
   Genes: G_AMG45955__46__1 [AMG45955.1] or G_AMG44989__46__1 [AMG44989.1] or G_AMG43955__46__1 [AMG43955.1] or G_AMG43955__46__1 [AMG43955.1] or G_AMG43955__46__1 [AMG43955.1] or G_AMG47599__46__1 [AMG47599.1] or G_AMG47348__46__1 [AMG47348.1] or G_AMG47132__46__1 [AMG47132.1] or G_AMG44775__46__1 [AMG44775.1] or G_AMG44275__46__1 [AMG44275.1]
   MetaNetX MNXR95754

101. 2-Oxobutanoate formate lyase (OBTFL), EC 2.3.1.54
   2-Oxobutanoate + CoA -> Propanoyl-CoA + Formate  (cytoplasm)
   Rhea 28055, 28056; KEGG R06987; MetaNetX MNXR102135

102. Formyl-CoA Transferase (FORCT), EC 2.8.3.16
   Oxalate + Formyl-CoA(4-) <-> Oxalyl-CoA + Formate  (cytoplasm)
   Genes: G_AVC42473__46__1 [AVC42473.1]
   Rhea 16546, 16545; KEGG R07290; MetaNetX MNXR99616

103. Oxalyl-CoA decarboxylase (OXCDC), EC 4.1.1.8
   H+ + Oxalyl-CoA -> Formyl-CoA(4-) + CO2  (cytoplasm)
   Genes: G_AVC42409__46__1 [AVC42409.1]
   Rhea 19335, 19336; KEGG R01908; MetaNetX MNXR102239

104. 6-phospho-beta-glucosidase (BGLA1)
   6-Phospho-beta-D-glucosyl-(1,4)-D-glucose + H2O -> D-Glucose + D-Glucose 6-phosphate  (cytoplasm)
   MetaNetX MNXR96242

105. D(-)-tartrate dehydratase (DTARTD), EC 4.2.1.81
   D-tartrate -> H2O + Oxaloacetate  (cytoplasm)
   Genes: G_AMG43529__46__1 [AMG43529.1]
   Rhea 18289, 18291; KEGG R00340; MetaNetX MNXR97802

106. L-galactonate oxidoreductase (GALCTLO), EC 1.1.1.
   NAD+ + L-Galactonate -> H+ + D-Tagaturonate + NADH  (cytoplasm)
   Genes: G_AMG45312__46__1 [AMG45312.1] or G_AMG43840__46__1 [AMG43840.1] or G_AMG46689__46__1 [AMG46689.1]
   Rhea 30184, 30186; MetaNetX MNXR99956

107. L-xylulokinase (XYLK2), EC 2.7.1.53
   ATP + L-Xylulose -> H+ + L-Xylulose 5-phosphate + ADP  (cytoplasm)
   Genes: G_AVC42457__46__1 [AVC42457.1]
   Rhea 18871, 18872; KEGG R01901; MetaNetX MNXR138925

108. 3,5-cyclic-nucleotide phosphodiesterase (CDGUNPD)
   Cyclic diguanosine monophosphate + H2O -> H+ + 5-Phosphoguanylyl(3->5)guanosine  (cytoplasm)
   Genes: G_AVC42646__46__1 [AVC42646.1] or G_AVC43088__46__1 [AVC43088.1] or G_AMG45101__46__2 [AMG45101.2] or G_AMG43791__46__1 [AMG43791.1]
   MetaNetX MNXR96524

109. Aldehyde dehydrogenase (phenylacetaldehyde, NAD) (ALDD19xr), EC 1.2.1.5, 1.2.1.39
   NAD+ + Phenylacetaldehyde + H2O <-> 2 H+ + Phenylacetic acid + NADH  (cytoplasm)
   Genes: G_AVC42728__46__1 [AVC42728.1]
   Rhea 21392, 21395; KEGG R02536; MetaNetX MNXR95743

110. Phenylacetate-CoA ligase (PACCOAL), EC 6.2.1.30
   Phenylacetic acid + ATP + CoA -> Phenylacetyl-CoA + Diphosphate + AMP  (cytoplasm)
   Genes: G_AMG47596__46__1 [AMG47596.1]
   Rhea 20959, 20958; KEGG R02539; MetaNetX MNXR102315

111. Ring 1,2-phenylacetyl-CoA epoxidase (NADPH) (PACCOAE)
   H+ + Phenylacetyl-CoA + O2 + NADPH -> NADP+ + H2O + Ring 1,2-epoxyphenylacetyl-CoA  (cytoplasm)
   Genes: G_AMG47603__46__1 [AMG47603.1]
   MetaNetX MNXR102314

112. Ring 1,2-epoxyphenylacetyl-CoA isomerase (oxepin-CoA forming) (REPHACCOAI)
   Ring 1,2-epoxyphenylacetyl-CoA <-> 2-oxepin-2(3H)-ylideneacetyl-CoA  (cytoplasm)
   Genes: G_AMG47598__46__1 [AMG47598.1]
   MetaNetX MNXR103993

113. Oxepin-CoA hydrolase/ 3-oxo-5,6-dehydrosuberyl-CoA semialdehyde dehydrogenase (NADP+) (OXCOAHDH)
   NADP+ + 2 H2O + 2-oxepin-2(3H)-ylideneacetyl-CoA -> 2 H+ + 3-oxo-5,6-dehydrosuberyl-CoA + NADPH  (cytoplasm)
   Genes: G_AVC42804__46__1 [AVC42804.1]
   Rhea 34875, 34876; MetaNetX MNXR102240

114. 3-oxo-5,6-dehydrosuberyl-CoA thiolase (OXDHCOAT), EC 2.3.1.223
   3-oxo-5,6-dehydrosuberyl-CoA + CoA -> Acetyl-CoA + 2,3-dehydroadipyl-CoA  (cytoplasm)
   Genes: G_AMG47598__46__1 [AMG47598.1] and G_AVC42853__46__1 [AVC42853.1]
   Rhea 34441, 34440; MetaNetX MNXR102241

115. 2,3-dehydroadipyl-CoA hydratase (DHACOAH), EC 4.2.1.17
   H2O + 2,3-dehydroadipyl-CoA <-> (3S)-3-Hydroxyadipyl-CoA  (cytoplasm)
   Genes: G_AMG43910__46__1 [AMG43910.1] or G_AMG43909__46__1 [AMG43909.1] or G_AMG43788__46__1 [AMG43788.1] or G_AMG43530__46__1 [AMG43530.1] or G_AMG43514__46__1 [AMG43514.1] or G_AMG48209__46__1 [AMG48209.1] or G_AMG46729__46__1 [AMG46729.1] or G_AVC42921__46__1 [AVC42921.1] or G_AMG48111__46__2 [AMG48111.2] or G_AMG46229__46__1 [AMG46229.1] or G_AMG45854__46__1 [AMG45854.1] or G_AMG45839__46__1 [AMG45839.1] or G_AMG45346__46__1 [AMG45346.1]
   Rhea 34864, 34866; MetaNetX MNXR97357

116. 3-hydroxyadipyl-CoA dehydrogenase (NAD+) (HADPCOADH3), EC 1.1.1.35, 1.1.1.157
   NAD+ + (3S)-3-Hydroxyadipyl-CoA <-> H+ + 3-Oxoadipyl-CoA + NADH  (cytoplasm)
   Genes: G_AMG45913__46__1 [AMG45913.1] or G_AMG44606__46__1 [AMG44606.1] or G_AMG43906__46__1 [AMG43906.1] or G_AMG47207__46__1 [AMG47207.1] or G_AMG45852__46__1 [AMG45852.1] or G_AMG48046__46__1 [AMG48046.1]
   Rhea 34851, 34852; KEGG R06941; MetaNetX MNXR100555

117. Acetyl-CoA:acetoacetyl-CoA transferase (ACACCT), EC 2.8.3.9, 2.8.3.8
   Acetyl-CoA + Acetoacetate -> Acetate + Acetoacetyl-CoA  (cytoplasm)
   Genes: G_AMG47722__46__1 [AMG47722.1] and G_AMG47721__46__1 [AMG47721.1]
   Rhea 27809, 27807; KEGG R01359; MetaNetX MNXR95193

118. Acetyl-CoA:butyrate-CoA transferase (BUTCT), EC 2.8.3.8
   Acetyl-CoA + Butyrate (n-C4:0) -> Acetate + Butanoyl-CoA  (cytoplasm)
   Genes: G_AMG47722__46__1 [AMG47722.1] and G_AMG47721__46__1 [AMG47721.1]
   MetaNetX MNXR96217

119. Acetyl-CoA:hexanoate-CoA transferase (HXCT), EC 2.8.3.8
   Acetyl-CoA + Hexanoate (n-C6:0) -> Acetate + Hexanoyl-CoA (n-C6:0CoA)  (cytoplasm)
   Genes: G_AMG47722__46__1 [AMG47722.1] and G_AMG47721__46__1 [AMG47721.1]
   MetaNetX MNXR100751

120. Phenylacetyl-CoA thioesterase (PACOAT)
   Phenylacetyl-CoA + H2O -> H+ + Phenylacetic acid + CoA  (cytoplasm)
   Genes: G_AMG47597__46__1 [AMG47597.1]

121. D-xylonate dehydratase (DXYLTD)
   D-Xylonate <-> H2O + 2-dehydro-3-deoxy-D-arabinonate  (cytoplasm)
   Genes: G_AMG43606__46__1 [AMG43606.1]

122. 1-O-Methyl-Beta-D-glucuronidase (METGLCUR)
   1-O-methyl-Beta-D-glucuronate + H2O -> D-Glucuronate + Methanol  (cytoplasm)

123. Glucuronate isomerase (D-glucuronate) (GUI1), EC 5.3.1.12
   D-Glucuronate <-> D-Fructuronate  (cytoplasm)
   Rhea 13051, 13050; KEGG R01482; MetaNetX MNXR100468

124. Mannonate oxidoreductase (MANAO), EC 1.1.1.57
   NAD+ + D-Mannonate <-> H+ + D-Fructuronate + NADH  (cytoplasm)
   Genes: G_AMG43836__46__1 [AMG43836.1] or G_AMG44982__46__1 [AMG44982.1]
   Rhea 15729, 15732; KEGG R02454; MetaNetX MNXR101389

125. Myo-Inositol:oxygen oxidoreductase (INOSTO), EC 1.13.99.1
   O2 + Myo-Inositol <-> H+ + D-Glucuronate + H2O  (cytoplasm)
   Rhea 23697, 23696; KEGG R01184; MetaNetX MNXR100839

126. Glycerol-2-phosphate phosphatase (G2PP), EC 3.1.3.19
   Glycerol 2-phosphate + H2O -> Phosphate + Glycerol  (cytoplasm)
   Genes: G_AVC42790__46__1 [AVC42790.1]
   Rhea 13106, 13108; KEGG R01043; MetaNetX MNXR99852

127. 7-?-hydroxysteroid dehydrogenase (CHOLID)
   NAD+ + Cholate c -> H+ + 3?,12?-dihydroxy-7-oxo-5?-cholan-24-oate + NADH  (cytoplasm)
   Genes: G_AMG44618__46__1 [AMG44618.1]

128. Phenylhydantoinase (PHDA)
   Phenylhydantoin + H2O -> Phenylureidoacetic acid  (cytoplasm)
   Genes: G_AMG44873__46__1 [AMG44873.1]

129. Chito-oligosaccharide mono-deacetylase (DC6PDA)
   Diacetylchitobiose-6-phosphate + H2O -> Acetate + N-monoacetylchitobiose 6'-phosphate  (cytoplasm)
   Genes: G_AMG47683__46__1 [AMG47683.1] or G_AVC43215__46__1 [AVC43215.1]

130. NADPH-dependent curcumin reductase (CURR)
   H+ + Curcumin + NADPH -> NADP+ + Dihydrocurcumin  (cytoplasm)
   Genes: G_AMG46539__46__1 [AMG46539.1]

131. NADPH-dependent dihydrocurcumin reductase (DHCURR)
   H+ + NADPH + Dihydrocurcumin -> NADP+ + Tetrahydrocurcumin  (cytoplasm)
   Genes: G_AMG46539__46__1 [AMG46539.1]

132. 3-Hydroxypropanal Dehydrogenase (3HPADHi)
   NAD+ + 3-Hydroxypropanal + H2O -> 2 H+ + NADH + 3-Hydroxypropanoate  (cytoplasm)
   Genes: G_AMG47348__46__1 [AMG47348.1]

133. 3-Methylbutanoyl-CoA:(acceptor) 2,3-oxidoreductase (MBCOAi), EC 1.3.8.4, 1.3.8.7, 1.3.99.10
   FAD + Isovaleryl-CoA -> FADH2 + 3-Methylbut-2-enoyl-CoA  (cytoplasm)
   Genes: G_AMG44148__46__1 [AMG44148.1]

134. 2-hydroxy-6-ketononotrienedioate hydrolase (HKNTDH), EC 3.7.1.14
   H2O + 2-hydroxy-6-ketononatrienedioate -> H+ + Fumarate + 2-Oxopent-4-enoate  (cytoplasm)
   MetaNetX MNXR138519

135. 2-hydroxyethyldisulfide reductase (2HESR)
   2 Reduced glutathione + 2-hydroxyethyldisulfide -> 2 Mercaptoethanol + Oxidized glutathione  (cytoplasm)
   Genes: G_AMG46973__46__1 [AMG46973.1]

136. ?-D-ribose 1-methylphosphonate 5-triphosphate synthase (ARMEPNS)
   Methylphosphonic acid + ATP -> ?-D-ribose-1-methylphosphonate-5-triphosphate + Adenine  (cytoplasm)
   Genes: G_AMG45266__46__1 [AMG45266.1]

137. RPnTP hydrolase (RPNTPH)
   ?-D-ribose-1-methylphosphonate-5-triphosphate + H2O -> H+ + ?-D-ribose-1-methylphosphonate 5-phosphate + Diphosphate  (cytoplasm)
   Genes: G_AMG45270__46__1 [AMG45270.1]

138. Carbon-phosphorous lyase (CPL)
   ?-D-ribose-1-methylphosphonate 5-phosphate -> 5-phospho-?-D-ribose 1,2-cyclic phosphate + Methane  (cytoplasm)
   Genes: G_AMG45267__46__1 [AMG45267.1]

139. 3-phosphohydroxypyruvate phosphatase (HPYRP)
   H2O + 3-Phosphohydroxypyruvate -> Phosphate + Hydroxypyruvate  (cytoplasm)
   Genes: G_AMG47608__46__1 [AMG47608.1]

140. Hydroxypyruvate reductase (NADPH) (HPYRRy), EC 1.1.1.79, 1.1.1.81
   H+ + Hydroxypyruvate + NADPH -> NADP+ + (R)-Glycerate  (cytoplasm)
   Genes: G_AMG44218__46__1 [AMG44218.1] or G_AMG43946__46__1 [AMG43946.1] or G_AVC42466__46__1 [AVC42466.1] or G_AMG43862__46__1 [AMG43862.1] or G_AMG43617__46__1 [AMG43617.1] or G_AMG47236__46__1 [AMG47236.1] or G_AVC43096__46__1 [AVC43096.1] or G_AVC43096__46__1 [AVC43096.1] or G_AVC43255__46__1 [AVC43255.1] or G_AMG48116__46__1 [AMG48116.1] or G_AMG46123__46__1 [AMG46123.1] or G_AMG46078__46__1 [AMG46078.1]
   Rhea 18660, 18659; KEGG R01392; MetaNetX MNXR100336

141. Hydroxypyruvate reductase (NADH) (HPYRRx), EC 1.1.1.26, 1.1.1.29, 1.1.1.81
   H+ + Hydroxypyruvate + NADH -> NAD+ + (R)-Glycerate  (cytoplasm)
   Genes: G_AMG44218__46__1 [AMG44218.1] or G_AMG43946__46__1 [AMG43946.1] or G_AVC42466__46__1 [AVC42466.1] or G_AMG43862__46__1 [AMG43862.1] or G_AMG43617__46__1 [AMG43617.1] or G_AMG47236__46__1 [AMG47236.1] or G_AVC43096__46__1 [AVC43096.1] or G_AVC43096__46__1 [AVC43096.1] or G_AVC43255__46__1 [AVC43255.1] or G_AMG48116__46__1 [AMG48116.1] or G_AMG46123__46__1 [AMG46123.1] or G_AMG46078__46__1 [AMG46078.1]
   Rhea 17906, 17907; KEGG R01388; MetaNetX MNXR100325

142. Hydroxypyruvate isomerase (HPYRI), EC 5.3.1.22
   Hydroxypyruvate <-> 2-Hydroxy-3-oxopropanoate  (cytoplasm)
   Genes: G_AMG44563__46__1 [AMG44563.1] or G_AMG44563__46__1 [AMG44563.1]
   Rhea 11955, 11954; KEGG R01394; MetaNetX MNXR100692

143. 2-hydroxycyclohepta-1,4,6-triene-1-carboxyl-CoA thioesterase (2HPTCOAT)
   2-hydroxycyclohepta-1,4,6-triene-1-carboxyl-CoA + H2O -> 2-hydroxycyclohepta-1,4,6-triene-1-carboxylate + CoA  (cytoplasm)
   Genes: G_AMG47706__46__1 [AMG47706.1]

144. 3-hydroxycinnamate hydroxylase (3HCINNMH), EC 1.14.13.127
   H+ + O2 + 3-hydroxycinnamic acid + NADH -> 2,3-dihydroxicinnamic acid + NAD+ + H2O  (cytoplasm)
   Genes: G_AVC42402__46__1 [AVC42402.1]
   Rhea 27849, 27847; KEGG R06787; MetaNetX MNXR94893

145. 3-(3-hydroxy-phenyl)propionate hydroxylase (3HPPPNH), EC 1.14.13.127
   H+ + O2 + 3-(3-hydroxy-phenyl)propionate + NADH -> 3-(2,3-Dihydroxyphenyl)propanoate + NAD+ + H2O  (cytoplasm)
   Genes: G_AVC42402__46__1 [AVC42402.1]
   Rhea 24786, 24787; KEGG R06786; MetaNetX MNXR94903

146. 1,3-propanediol dehydrogenase (13PPDH2)
   H+ + 3-Hydroxypropanal + NADPH <-> 1,3-Propanediol + NADP+  (cytoplasm)
   Genes: G_AVC42791__46__1 [AVC42791.1] or G_AMG45696__46__1 [AMG45696.1]

147. Galactonate dehydratase (GALCTND), EC 4.2.1.140, 4.2.1.6
   D-Galactonate -> H2O + 2-Dehydro-3-deoxy-D-galactonate  (cytoplasm)
   Genes: G_AMG44767__46__1 [AMG44767.1]
   Rhea 18651, 18652; KEGG R03033; MetaNetX MNXR99957

148. 2-dehydro-3-deoxygalactonokinase (DDGALK), EC 2.7.1.58, 2.7.1.178
   ATP + 2-Dehydro-3-deoxy-D-galactonate -> H+ + ADP + 2-Dehydro-3-deoxy-D-galactonate 6-phosphate  (cytoplasm)
   Genes: G_AMG44769__46__1 [AMG44769.1]
   Rhea 16527, 16525; KEGG R03387; MetaNetX MNXR97213

149. UDPglucose pyrophosphohydrolase (UDPGPpp), EC 3.6.1.8, 3.6.1.45, 3.6.1.9
   H2O + UDPglucose -> 2 H+ + D-Glucose 1-phosphate + UMP  (periplasm)
   Genes: G_AMG47026__46__1 [AMG47026.1]
   Rhea 29558, 29557; KEGG R00287; MetaNetX MNXR143430

150. 2,5-diketo-D-gluconate reductase (NADH) (DKGLCNR2x)
   H+ + 2,5-diketo-D-gluconate + NADH -> NAD+ + 5-Dehydro-D-gluconate  (cytoplasm)
   Genes: G_AMG48116__46__1 [AMG48116.1]
   Rhea 30103, 30105; MetaNetX MNXR97490

151. Galactarate dehydratase (GALCTD), EC 4.2.1.42
   D-Galactarate -> 5-Dehydro-4-deoxy-D-glucarate + H2O  (cytoplasm)
   Genes: G_AMG48172__46__1 [AMG48172.1]
   Rhea 16008, 16006; KEGG R05608; MetaNetX MNXR99955

152. 5-dehydro-4-deoxyglucarate aldolase (GLCRAL), EC 4.1.2.20
   5-Dehydro-4-deoxy-D-glucarate -> 2-Hydroxy-3-oxopropanoate + Pyruvate  (cytoplasm)
   Genes: G_AMG46128__46__1 [AMG46128.1]
   Rhea 27727, 27726; KEGG R02754; MetaNetX MNXR100219

153. 2,5-diketo-D-gluconate reductase (NADPH) (DKGLCNR2y), EC 1.1.1.215
   H+ + 2,5-diketo-D-gluconate + NADPH -> NADP+ + 5-Dehydro-D-gluconate  (cytoplasm)
   Genes: G_AMG48116__46__1 [AMG48116.1]
   Rhea 27637, 27635; KEGG R08879; MetaNetX MNXR97491

154. Galactitol-1-phosphate dehydrogenase (GLTPD), EC 1.1.1.251
   NAD+ + Galactitol 1-phosphate <-> H+ + D-Tagatose 6-phosphate + NADH  (cytoplasm)
   Genes: G_AMG43840__46__1 [AMG43840.1]
   KEGG R05571; MetaNetX MNXR100275

155. Altronate hydrolase (ALTRH), EC 4.2.1.7
   D-Altronate -> 2-Dehydro-3-deoxy-D-gluconate + H2O  (cytoplasm)
   Genes: G_AMG48172__46__1 [AMG48172.1]
   Rhea 15959, 15960; KEGG R01540; MetaNetX MNXR138045

156. 2 deoxyglucose 6 phosphatase (2DOXG6PP), EC 3.1.3.68
   2 Deoxy D glucose 6 phosphate + H2O -> Phosphate + 2 Deoxy D glucose  (cytoplasm)
   Genes: G_AMG46469__46__1 [AMG46469.1]
   Rhea 22239, 22237; KEGG R02587; MetaNetX MNXR94794

157. Erythrose-4-phosphate phosphatase (E4PP)
   D-Erythrose 4-phosphate + H2O -> Phosphate + D-erythrose  (cytoplasm)
   Genes: G_AMG46469__46__1 [AMG46469.1]

158. Ribulose-5-Phosphate Phosphatase (RU5PP)
   D-Ribulose 5-phosphate + H2O -> D-Ribulose + Phosphate  (cytoplasm)
   Genes: G_AMG46469__46__1 [AMG46469.1]

159. D-fructose 1-phosphate phosphatase (F1PP)
   D-Fructose 1-phosphate + H2O -> D-Fructose + Phosphate  (cytoplasm)
   Genes: G_AMG46469__46__1 [AMG46469.1]

160. 3-sulfolactaldehyde reductase (3SLAR)
   Sulpholactaldehyde + H+ + NADH -> NAD+ + 2,3-Dihydroxypropane-1-sulfonate  (cytoplasm)
   Genes: G_AMG46989__46__1 [AMG46989.1]

161. Phenylpropanoate Dioxygenase (PPPNDO), EC 1.14.12.19
   H+ + O2 + Phenylpropanoate + NADH -> NAD+ + Cis-3-(3-carboxyethyl)-3,5-cyclohexadiene-1,2-diol  (cytoplasm)
   Genes: G_AMG43488__46__1 [AMG43488.1] and G_AMG43782__46__1 [AMG43782.1] and G_AVC43011__46__1 [AVC43011.1]
   Rhea 20359, 20357; MetaNetX MNXR103134

162. 2,3-dihydroxyphenylpropionate dehydrogenase (DHPPD), EC 1.3.1.87
   NAD+ + Cis-3-(3-carboxyethyl)-3,5-cyclohexadiene-1,2-diol -> H+ + 3-(2,3-Dihydroxyphenyl)propanoate + NADH  (cytoplasm)
   Genes: G_AMG44618__46__1 [AMG44618.1]
   Rhea 25065, 25062; MetaNetX MNXR97434

163. Cinnamate dioxygenase (CINNDO), EC 1.14.12.19
   H+ + O2 + Trans-Cinnamate + NADH -> NAD+ + Cis-3-(3-carboxyethenyl)-3,5-cyclohexadiene-1,2-diol  (cytoplasm)
   Genes: G_AMG43488__46__1 [AMG43488.1] and G_AMG43782__46__1 [AMG43782.1] and G_AVC43011__46__1 [AVC43011.1]
   Rhea 25060, 25058; KEGG R06783; MetaNetX MNXR96722

164. 2,3-dihydroxycinnamate dehydrogenase (DHCIND), EC 1.3.1.87
   NAD+ + Cis-3-(3-carboxyethenyl)-3,5-cyclohexadiene-1,2-diol -> H+ + 2,3-dihydroxicinnamic acid + NADH  (cytoplasm)
   Genes: G_AMG44618__46__1 [AMG44618.1]
   Rhea 25068, 25067; KEGG R06785; MetaNetX MNXR97378

165. Hydroxyphenylacetyl-CoA thioesterase (HPACOAT)
   3,4-dihydroxyphenylacetyl-CoA + H2O -> H+ + 3-4-Dihydroxyphenylacetate + CoA  (cytoplasm)
   Genes: G_AMG47597__46__1 [AMG47597.1]

166. Propane-1,2-diol:NADP+ 1-oxidoreductase (PPDOy), EC 1.1.1
   H+ + NADPH + D-Lactaldehyde -> (R)-Propane-1,2-diol + NADP+  (cytoplasm)
   Genes: G_AMG45955__46__1 [AMG45955.1]
   MetaNetX MNXR103108

167. Xylulokinase (XYLK), EC 2.7.1.17
   D-Xylulose + ATP -> H+ + D-Xylulose 5-phosphate + ADP  (cytoplasm)
   Genes: G_AMG44668__46__1 [AMG44668.1]
   Rhea 10966, 10965; KEGG R01639; MetaNetX MNXR105255

168. L-rhamnonate dehydratase (RHMND)
   L-rhamnonate <-> 2-dehydro-3-deoxy-L-rhamnonate + H2O  (cytoplasm)
   Genes: G_AMG45703__46__1 [AMG45703.1]

169. Gamma-glutamyl-gamma-aminobutyric acid hydrolase (GGGABAH), EC 3.5.1.94
   Gamma-glutamyl-gamma aminobutyric acid + H2O -> L-Glutamate + 4-Aminobutanoate  (cytoplasm)
   Rhea 19740, 19739; KEGG R07419; MetaNetX MNXR100114

170. Gamma glutamyl putrescine synthase (GGPTRCS), EC 6.3.1.11
   ATP + L-Glutamate + Putrescine -> H+ + ADP + Phosphate + Gamma-glutamyl-putrescine  (cytoplasm)
   Genes: G_AMG44274__46__1 [AMG44274.1]
   MetaNetX MNXR100132

171. Gamma glutamyl putrescine oxidase (GGPTRCO)
   O2 + Gamma-glutamyl-putrescine + H2O -> Ammonium + Hydrogen peroxide + Gamma-glutamyl-gamma-butyraldehyde  (cytoplasm)
   Genes: G_AVC42771__46__1 [AVC42771.1]
   MetaNetX MNXR100131

172. Gamma-glutamyl-gamma aminobutyric acid dehydrogenase (GGGABADr), EC 1.2.1.-
   NADP+ + H2O + Gamma-glutamyl-gamma-butyraldehyde <-> Gamma-glutamyl-gamma aminobutyric acid + 2 H+ + NADPH  (cytoplasm)
   Genes: G_AMG45705__46__1 [AMG45705.1] or G_AMG43955__46__1 [AMG43955.1] or G_AMG43955__46__1 [AMG43955.1] or G_AMG43955__46__1 [AMG43955.1] or G_AMG47599__46__1 [AMG47599.1] or G_AMG47348__46__1 [AMG47348.1] or G_AMG44775__46__1 [AMG44775.1] or G_AMG44275__46__1 [AMG44275.1]
   Rhea 28410, 28412; KEGG R07418; MetaNetX MNXR100113